Path2Models BMID000000142773: Lipopolysaccharide biosynthesis
Organism: Nostoc sp. PCC 7107
4 reactions and 5 genes.
The model assigns no subsystems; reactions are grouped by the KEGG pathway of their KEGG reaction, so a group may be only a fragment of its pathway. Arrows are two-way because the pipeline did not curate directions.

reaction | equation | compartment | EC | gene rule | PMID
UDP-2,3-bis(3-hydroxytetradecanoyl)glucosamine:2,3-bis-(3-hydroxytetradecanoyl)-alpha-D-glucosaminyl-1-phosphate 2,3-bis(3-hydroxytetradecanoyl)-glucosaminyltransferase | H(+) + lipid A disaccharide + UDP <=> UDP-2,3-bis(3-hydroxytetradecanoyl)-D-glucosamine(2-) + lipid X(2-) | intracellular | 2.4.1.182 | Nos7107_2172 or Nos7107_3000 | -
(3R)-3-hydroxymyristoyl-[acyl-carrier protein]:UDP-3-O-[(3R)-3-hydroxymyristoyl]-alpha-D-glucosamine N-acetyltransferase | UDP-2,3-bis(3-hydroxytetradecanoyl)-D-glucosamine(2-) + holo-[acyl-carrier protein] <=> (3R)-3-Hydroxytetradecanoyl-[acyl-carrier protein] + UDP-3-O-[(3R)-3-hydroxytetradecanoyl]-D-glucosamine(1-) | intracellular | 2.3.1.191 | Nos7107_2723 | -
(R)-3-Hydroxytetradecanoly-[acyl-carrier-protein]:UDP-N-acetyl-glucosamine 3-O-(3-hydroxytetradecanoyl)transferase | UDP-3-O-[(3R)-3-hydroxytetradecanoyl]-N-acetyl-alpha-D-glucosamine + holo-[acyl-carrier protein] <=> (3R)-3-Hydroxytetradecanoyl-[acyl-carrier protein] + UDP-N-acetyl-alpha-D-glucosamine(2-) | intracellular | 2.3.1.129 | Nos7107_3001 | -
UDP-3-O-[(3R)-3-hydroxymyristoyl]-N-acetylglucosamine amidohydrolase | H2O + UDP-3-O-[(3R)-3-hydroxytetradecanoyl]-N-acetyl-alpha-D-glucosamine <=> UDP-3-O-[(3R)-3-hydroxytetradecanoyl]-D-glucosamine(1-) + acetate | intracellular | 3.5.1.108 | Nos7107_3003 | -

Genes: Nos7107_2172, Nos7107_3000, Nos7107_2723, Nos7107_3003, Nos7107_3001